AGORA 1.03 Aggregatibacter aphrophilus NJ8700: Heme synthesis
Organism: Aggregatibacter aphrophilus NJ8700
7 reactions and 6 genes.

- Fe2+ + Protoporphyrin -> 2 H+ + Protoheme in the cytosol. Ferrochelatase, Cytosol, encoded by g.2675.peg.1555.
- L-Glutamate 1-semialdehyde <-> 5-Amino-4-oxopentanoate in the cytosol. glutamate-1-semialdehyde aminotransferase (EC 5.4.3.8), encoded by g.2675.peg.1578.
- 2 5-Amino-4-oxopentanoate -> 2 H2O + H+ + Porphobilinogen in the cytosol. Porphobilinogen Synthase (EC 4.2.1.24), encoded by g.2675.peg.1337.
- H2O + 4 Porphobilinogen -> Hydroxymethylbilane + 4 Ammonium in the cytosol. Hydroxymethylbilane Synthase (EC 2.5.1.61, 4.3.1.8), encoded by g.2675.peg.132.
- Hydroxymethylbilane -> H2O + Uroporphyrinogen III in the cytosol. Uroporphyrinogen-Iii Synthase (EC 4.2.1.75), encoded by g.2675.peg.547.
- 4 H+ + Uroporphyrinogen III -> 4 CO2 + Coproporphyrinogen III in the cytosol. Uroporphyrinogen Decarboxylase (Uroporphyrinogen Iii) (EC 4.1.1.37), encoded by g.2675.peg.800.
- UroporphyrinogenI + 4 H+ -> 4 CO2 + Coproporphyrinogen I in the cytosol. uroporphyrinogen decarboxylase (uroporphyrinogen I), encoded by g.2675.peg.800.